# Steroid degradation - Arsenophonus apicola aApi_AU
KEGG pathway aapc00984
Organism: Arsenophonus apicola aApi_AU (Prokaryotes > Bacteria > Enterobacteria > Arsenophonus)
Genes are placed on KEGG's reference pathway by orthology. The organism may not use every step.
Only part of this genome's gene assignments is listed here.
Class: Metabolism > Xenobiotics biodegradation and metabolism

Reactions:
  3-[(3aS,4S,5R,7aS)-5-Hydroxy-7a-methyl-1-oxooctahydro-1H-inden-4-yl]-3-oxopropanoyl-CoA => Acetyl-CoA + (3aS,4S,5R,7aS)-5-Hydroxy-7a-methyl-1-oxooctahydro-1H-indene-4-carboxyl-CoA. 3-[(3aS,4S,5R,7aS)-5-Hydroxy-7a-methyl-1-oxooctahydro-1H-inden-4-yl]-3-oxopropanoyl-CoA + CoA <=> (3aS,4S,5R,7aS)-5-Hydroxy-7a-methyl-1-oxooctahydro-1H-indene-4-carboxyl-CoA + Acetyl-CoA (R13479, EC 2.3.1.16). Catalysed by acetyl-CoA acyltransferase: fadI (QG404_06105), fadA (QG404_12215).
  9-Carboxy-6-methyl-3,7-dioxononanoyl-CoA => Acetyl-CoA + 7-Carboxy-4-methyl-5-oxoheptanoyl-CoA. 9-Carboxy-6-methyl-3,7-dioxononanoyl-CoA + CoA <=> 7-Carboxy-4-methyl-5-oxoheptanoyl-CoA + Acetyl-CoA (R13483, EC 2.3.1.16). Catalysed by acetyl-CoA acyltransferase: fadI, fadA.
  3,24-Dioxocholest-4-en-26-oyl-CoA => Propanoyl-CoA + 3-Oxochol-4-en-24-oyl-CoA. 3,24-Dioxocholest-4-en-26-oyl-CoA + CoA <=> 3-Oxochol-4-en-24-oyl-CoA + Propanoyl-CoA (R13467, EC 2.3.1.16). Catalysed by acetyl-CoA acyltransferase: fadI, fadA.
  3,22-Dioxochol-4-en-24-oyl-CoA => Acetyl-CoA + 3-Oxopregnene-20-carboxyl-CoA. 3,22-Dioxochol-4-en-24-oyl-CoA + CoA <=> 3-Oxopregnene-20-carboxyl-CoA + Acetyl-CoA (R13471, EC 2.3.1.16). Catalysed by acetyl-CoA acyltransferase: fadI, fadA.
